One subsystem of AGORA2 Escherichia coli DEC3A, a genome-scale metabolic model of Escherichia coli DEC3A, version 2.01: 1140 reactions (part 2 of 5).

213. Glucuronate transport in via proton symport N-(4-Hydroxyphenyl)Propanamide Glucuronide (AM5 Glucuronide), periplasmatic
   N-(4-Hydroxyphenyl)Propanamide Glucuronide (AM5 Glucuronide) [periplasm] + proton [periplasm] => N-(4-Hydroxyphenyl)Propanamide Glucuronide (AM5 Glucuronide) [cytosol] + proton [cytosol]

214. beta-glucuronidase reaction product export N-(4-Hydroxyphenyl)Propanamide (AM5), periplasmatic
   N-(4-Hydroxyphenyl)Propanamide (AM5) [cytosol] => N-(4-Hydroxyphenyl)Propanamide (AM5) [periplasm]

215. N-(4-Hydroxyphenyl)Propanamide (AM5) diffusion extracellular to periplasm
   N-(4-Hydroxyphenyl)Propanamide (AM5) [extracellular space] <=> N-(4-Hydroxyphenyl)Propanamide (AM5) [periplasm]

216. Desmethylnoralfentanil Glucuronide (AM6 Glucuronide) diffusion extracellular to periplasm
   Desmethylnoralfentanil Glucuronide (AM6 Glucuronide) [extracellular space] <=> Desmethylnoralfentanil Glucuronide (AM6 Glucuronide) [periplasm]

217. Glucuronate transport in via proton symport Desmethylnoralfentanil Glucuronide (AM6 Glucuronide), periplasmatic
   Desmethylnoralfentanil Glucuronide (AM6 Glucuronide) [periplasm] + proton [periplasm] => Desmethylnoralfentanil Glucuronide (AM6 Glucuronide) [cytosol] + proton [cytosol]

218. beta-glucuronidase reaction product export Desmethylnoralfentanil (AM6), periplasmatic
   Desmethylnoralfentanil (AM6) [cytosol] => Desmethylnoralfentanil (AM6) [periplasm]

219. Desmethylnoralfentanil (AM6) diffusion extracellular to periplasm
   Desmethylnoralfentanil (AM6) [extracellular space] <=> Desmethylnoralfentanil (AM6) [periplasm]

220. Carboxylamiodarone Glucuronide (M19) diffusion extracellular to periplasm
   Carboxylamiodarone Glucuronide (M19) [extracellular space] <=> Carboxylamiodarone Glucuronide (M19) [periplasm]

221. Glucuronate transport in via proton symport Carboxylamiodarone Glucuronide (M19), periplasmatic
   Carboxylamiodarone Glucuronide (M19) [periplasm] + proton [periplasm] => Carboxylamiodarone Glucuronide (M19) [cytosol] + proton [cytosol]

222. beta-glucuronidase reaction product export Carboxylamiodarone (M12), periplasmatic
   Carboxylamiodarone (M12) [cytosol] => Carboxylamiodarone (M12) [periplasm]

223. Carboxylamiodarone (M12) diffusion extracellular to periplasm
   Carboxylamiodarone (M12) [extracellular space] <=> Carboxylamiodarone (M12) [periplasm]

224. Amiodarone Glucuronide (M16) diffusion extracellular to periplasm
   Amiodarone Glucuronide (M16) [extracellular space] <=> Amiodarone Glucuronide (M16) [periplasm]

225. Glucuronate transport in via proton symport Amiodarone Glucuronide (M16), periplasmatic
   Amiodarone Glucuronide (M16) [periplasm] + proton [periplasm] => Amiodarone Glucuronide (M16) [cytosol] + proton [cytosol]

226. beta-glucuronidase reaction product export Amiodarone, periplasmatic
   Amiodarone [cytosol] => Amiodarone [periplasm]

227. Amiodarone diffusion extracellular to periplasm
   Amiodarone [extracellular space] <=> Amiodarone [periplasm]

228. Amantadine M6 Glucuronide diffusion extracellular to periplasm
   Amantadine M6 Glucuronide [extracellular space] <=> Amantadine M6 Glucuronide [periplasm]

229. Glucuronate transport in via proton symport Amantadine M6 Glucuronide, periplasmatic
   Amantadine M6 Glucuronide [periplasm] + proton [periplasm] => Amantadine M6 Glucuronide [cytosol] + proton [cytosol]

230. beta-glucuronidase reaction product export Oxidation Product Of M3 M6, periplasmatic
   Oxidation Product Of M3 M6 [cytosol] => Oxidation Product Of M3 M6 [periplasm]

231. Oxidation Product Of M3 M6 diffusion extracellular to periplasm
   Oxidation Product Of M3 M6 [extracellular space] <=> Oxidation Product Of M3 M6 [periplasm]

232. 4-Aminobenzoylglycine Glucuronide diffusion extracellular to periplasm
   4-Aminobenzoylglycine Glucuronide [extracellular space] <=> 4-Aminobenzoylglycine Glucuronide [periplasm]

233. Glucuronate transport in via proton symport 4-Aminobenzoylglycine Glucuronide, periplasmatic
   4-Aminobenzoylglycine Glucuronide [periplasm] + proton [periplasm] => 4-Aminobenzoylglycine Glucuronide [cytosol] + proton [cytosol]

234. beta-glucuronidase reaction product export 4-Aminobenzoylglycine, periplasmatic
   4-Aminobenzoylglycine [cytosol] => 4-Aminobenzoylglycine [periplasm]

235. 4-Aminobenzoylglycine diffusion extracellular to periplasm
   4-Aminobenzoylglycine [extracellular space] <=> 4-Aminobenzoylglycine [periplasm]

236. 7-Amino Nitrozepam diffusion extracellular to periplasm
   7-Amino Nitrozepam [extracellular space] <=> 7-Amino Nitrozepam [periplasm]

237. L-arabinose diffusion extracellular to periplasm
   L-arabinose [extracellular space] <=> L-arabinose [periplasm]

238. L-arabinose transport via ABC system, periplasmatic, EC 3.6.3.17
   L-arabinose [periplasm] + ATP [cytosol] + Water [cytosol] => ADP [cytosol] + L-arabinose [cytosol] + proton [cytosol] + hydrogenphosphate [cytosol]

239. L-arabinose transport via proton symport, periplasmatic
   L-arabinose [periplasm] + proton [periplasm] <=> L-arabinose [cytosol] + proton [cytosol]

240. Arbutin diffusion extracellular to periplasm
   Arbutin [extracellular space] <=> Arbutin [periplasm]

241. arbutin transport via PEP:Pyr PTS, periplasmatic
   Arbutin [periplasm] + Phosphoenolpyruvate [cytosol] => Arbutin 6-phosphate [cytosol] + Pyruvate [cytosol]

242. L-arginine diffusion extracellular to periplasm
   L-arginine [extracellular space] <=> L-arginine [periplasm]

243. Y+Lat2 Utilized Transport, periplasmatic
   L-arginine [periplasm] + Ornithine [cytosol] <=> L-arginine [cytosol] + Ornithine [periplasm]

244. ornithine transport via ABC system, periplasmatic, EC 3.6.3.21
   ATP [cytosol] + Water [cytosol] + Ornithine [periplasm] => ADP [cytosol] + proton [cytosol] + Ornithine [cytosol] + hydrogenphosphate [cytosol]

245. putrescine/ornithine antiporter, periplasmatic
   Ornithine [cytosol] + Putrescine [periplasm] <=> Ornithine [periplasm] + Putrescine [cytosol]

246. Ornithine diffusion extracellular to periplasm
   Ornithine [extracellular space] <=> Ornithine [periplasm]

247. putrescine excretion (cytosol to extracellular), periplasmatic
   Putrescine [cytosol] => Putrescine [periplasm]

248. Putrescine-ABC transport, periplasmatic, EC 3.6.3.31
   ATP [cytosol] + Water [cytosol] + Putrescine [periplasm] => ADP [cytosol] + proton [cytosol] + hydrogenphosphate [cytosol] + Putrescine [cytosol]

249. putrescine transport in via proton symport, periplasmatic
   proton [periplasm] + Putrescine [periplasm] => proton [cytosol] + Putrescine [cytosol]

250. Putrescine diffusion extracellular to periplasm
   Putrescine [extracellular space] <=> Putrescine [periplasm]

251. L-asparagine diffusion extracellular to periplasm
   L-asparagine [extracellular space] <=> L-asparagine [periplasm]

252. L-asparagine reversible transport via proton symport, periplasmatic
   L-asparagine [periplasm] + proton [periplasm] <=> L-asparagine [cytosol] + proton [cytosol]

253. arsenite diffusion extracellular to periplasm
   arsenite [extracellular space] <=> arsenite [periplasm]

254. arsenite transport via diffusion, periplasmatic
   arsenite [periplasm] <=> arsenite [cytosol]

255. arsenate diffusion extracellular to periplasm
   arsenate [extracellular space] <=> arsenate [periplasm]

256. Arsenate transport via permease, periplasmatic
   arsenate [periplasm] <=> arsenate [cytosol]

257. L-aspartate diffusion extracellular to periplasm
   L-aspartate [extracellular space] <=> L-aspartate [periplasm]

258. L-aspartate transport via ABC system, periplasmatic, EC 3.6.3.21
   L-aspartate [periplasm] + ATP [cytosol] + Water [cytosol] => ADP [cytosol] + L-aspartate [cytosol] + proton [cytosol] + hydrogenphosphate [cytosol]

259. Aspartate transport via proton symport (2 H) irreversible, periplasmatic
   L-aspartate [periplasm] + 2 proton [periplasm] => L-aspartate [cytosol] + 2 proton [cytosol]

260. L-asparate transport via proton symport (3 H), periplasmatic
   L-aspartate [periplasm] + 3 proton [periplasm] => L-aspartate [cytosol] + 3 proton [cytosol]

261. beta-glucuronidase reaction product export atorvastatin-acid, periplasmatic
   atorvastatin-acid [cytosol] => atorvastatin-acid [periplasm]

262. atorvastatin-acid diffusion extracellular to periplasm
   atorvastatin-acid [extracellular space] <=> atorvastatin-acid [periplasm]

263. atorvastatin-acyl-glucuronide / G2 diffusion extracellular to periplasm
   atorvastatin-acyl-glucuronide / G2 [extracellular space] <=> atorvastatin-acyl-glucuronide / G2 [periplasm]

264. Glucuronate transport in via proton symport atorvastatin-acyl-glucuronide / G2, periplasmatic
   atorvastatin-acyl-glucuronide / G2 [periplasm] + proton [periplasm] => atorvastatin-acyl-glucuronide / G2 [cytosol] + proton [cytosol]

265. atorvastatin-ether-glucuronide -G1 diffusion extracellular to periplasm
   atorvastatin-ether-glucuronide -G1 [extracellular space] <=> atorvastatin-ether-glucuronide -G1 [periplasm]

266. Glucuronate transport in via proton symport atorvastatin-ether-glucuronide -G1, periplasmatic
   atorvastatin-ether-glucuronide -G1 [periplasm] + proton [periplasm] => atorvastatin-ether-glucuronide -G1 [cytosol] + proton [cytosol]

267. atorvastatin-lactone-ether-glucuronide / G3 diffusion extracellular to periplasm
   atorvastatin-lactone-ether-glucuronide / G3 [extracellular space] <=> atorvastatin-lactone-ether-glucuronide / G3 [periplasm]

268. Glucuronate transport in via proton symport atorvastatin-lactone-ether-glucuronide / G3, periplasmatic
   atorvastatin-lactone-ether-glucuronide / G3 [periplasm] + proton [periplasm] => atorvastatin-lactone-ether-glucuronide / G3 [cytosol] + proton [cytosol]

269. beta-glucuronidase reaction product export atorvastatin-lactone, periplasmatic
   atorvastatin-lactone [cytosol] => atorvastatin-lactone [periplasm]

270. atorvastatin-lactone diffusion extracellular to periplasm
   atorvastatin-lactone [extracellular space] <=> atorvastatin-lactone [periplasm]

271. Bis-(P-Hydroxy-Phenyl)-Pyridyl-2-Methane Glucuronide diffusion extracellular to periplasm
   Bis-(P-Hydroxy-Phenyl)-Pyridyl-2-Methane Glucuronide [extracellular space] <=> Bis-(P-Hydroxy-Phenyl)-Pyridyl-2-Methane Glucuronide [periplasm]

272. Glucuronate transport in via proton symport Bis-(P-Hydroxy-Phenyl)-Pyridyl-2-Methane Glucuronide, periplasmatic
   Bis-(P-Hydroxy-Phenyl)-Pyridyl-2-Methane Glucuronide [periplasm] + proton [periplasm] => Bis-(P-Hydroxy-Phenyl)-Pyridyl-2-Methane Glucuronide [cytosol] + proton [cytosol]

273. beta-glucuronidase reaction product export (Bis-(P-Hydroxyphenyl)-Pyridyl-2-Methane, periplasmatic
   (Bis-(P-Hydroxyphenyl)-Pyridyl-2-Methane [cytosol] => (Bis-(P-Hydroxyphenyl)-Pyridyl-2-Methane [periplasm]

274. (Bis-(P-Hydroxyphenyl)-Pyridyl-2-Methane diffusion extracellular to periplasm
   (Bis-(P-Hydroxyphenyl)-Pyridyl-2-Methane [extracellular space] <=> (Bis-(P-Hydroxyphenyl)-Pyridyl-2-Methane [periplasm]

275. beta-glucuronidase reaction product export BILR 355, periplasmatic
   BILR 355 [cytosol] => BILR 355 [periplasm]

276. BILR 355 diffusion extracellular to periplasm
   BILR 355 [extracellular space] <=> BILR 355 [periplasm]

277. BILR M10 diffusion extracellular to periplasm
   BILR M10 [extracellular space] <=> BILR M10 [periplasm]

278. Glucuronate transport in via proton symport BILR M10, periplasmatic
   BILR M10 [periplasm] + proton [periplasm] => BILR M10 [cytosol] + proton [cytosol]

279. BILR M12 diffusion extracellular to periplasm
   BILR M12 [extracellular space] <=> BILR M12 [periplasm]

280. Glucuronate transport in via proton symport BILR M12, periplasmatic
   BILR M12 [periplasm] + proton [periplasm] => BILR M12 [cytosol] + proton [cytosol]

281. beta-glucuronidase reaction product export BILR M14, periplasmatic
   BILR M14 [cytosol] => BILR M14 [periplasm]

282. BILR M14 diffusion extracellular to periplasm
   BILR M14 [extracellular space] <=> BILR M14 [periplasm]

283. BILR M15 diffusion extracellular to periplasm
   BILR M15 [extracellular space] <=> BILR M15 [periplasm]

284. Glucuronate transport in via proton symport BILR M15, periplasmatic
   BILR M15 [periplasm] + proton [periplasm] => BILR M15 [cytosol] + proton [cytosol]

285. BILR M16 diffusion extracellular to periplasm
   BILR M16 [extracellular space] <=> BILR M16 [periplasm]

286. Glucuronate transport in via proton symport BILR M16, periplasmatic
   BILR M16 [periplasm] + proton [periplasm] => BILR M16 [cytosol] + proton [cytosol]

287. beta-glucuronidase reaction product export BILR M7, periplasmatic
   BILR M7 [cytosol] => BILR M7 [periplasm]

288. BILR M7 diffusion extracellular to periplasm
   BILR M7 [extracellular space] <=> BILR M7 [periplasm]

289. Bosentan Glucuronide diffusion extracellular to periplasm
   Bosentan Glucuronide [extracellular space] <=> Bosentan Glucuronide [periplasm]

290. Glucuronate transport in via proton symport Bosentan Glucuronide, periplasmatic
   Bosentan Glucuronide [periplasm] + proton [periplasm] => Bosentan Glucuronide [cytosol] + proton [cytosol]

291. beta-glucuronidase reaction product export Bosentan, periplasmatic
   Bosentan [cytosol] => Bosentan [periplasm]

292. Bosentan diffusion extracellular to periplasm
   Bosentan [extracellular space] <=> Bosentan [periplasm]

293. Biotin diffusion extracellular to periplasm
   Biotin [extracellular space] <=> Biotin [periplasm]

294. Biotin uptake via permease (reversible), periplasmatic
   Biotin [periplasm] <=> Biotin [cytosol]

295. butanesulfonate diffusion extracellular to periplasm
   butanesulfonate [extracellular space] <=> butanesulfonate [periplasm]

296. butanesulfonate transport via ABC system, periplasmatic
   ATP [cytosol] + butanesulfonate [periplasm] + Water [cytosol] => ADP [cytosol] + butanesulfonate [cytosol] + proton [cytosol] + hydrogenphosphate [cytosol]

297. Benzamide transport via proton symport, periplasm
   Benzamide [periplasm] + proton [periplasm] <=> Benzamide [cytosol] + proton [cytosol]

298. Benzoic Acid Glucuronide diffusion extracellular to periplasm
   Benzoic Acid Glucuronide [extracellular space] <=> Benzoic Acid Glucuronide [periplasm]

299. Glucuronate transport in via proton symport Benzoic Acid Glucuronide, periplasmatic
   Benzoic Acid Glucuronide [periplasm] + proton [periplasm] => Benzoic Acid Glucuronide [cytosol] + proton [cytosol]

300. beta-glucuronidase reaction product export Benzoate, periplasmatic
   benzoate [cytosol] => benzoate [periplasm]

301. benzoate diffusion extracellular to periplasm
   benzoate [extracellular space] <=> benzoate [periplasm]

302. chenodeoxycholate diffusion extracellular to periplasm
   chenodeoxycholate [extracellular space] <=> chenodeoxycholate [periplasm]

303. Bile acid transport, chenodeoxycholate, periplasmatic
   chenodeoxycholate [periplasm] + proton [periplasm] <=> chenodeoxycholate [cytosol] + proton [cytosol]

304. calcium(2+) diffusion extracellular to periplasm, EC 3.6.3.8
   calcium(2+) [extracellular space] <=> calcium(2+) [periplasm]

305. Calcium transport via proton antiport, irreversible, periplasmatic
   calcium(2+) [periplasm] + proton [cytosol] => calcium(2+) [cytosol] + proton [periplasm]

306. S-carboxy ibuprofen glucuronide diffusion extracellular to periplasm
   S-carboxy ibuprofen glucuronide [extracellular space] <=> S-carboxy ibuprofen glucuronide [periplasm]

307. Glucuronate transport in via proton symport (in),S-carboxy ibuprofen glucuronide, periplasmatic
   S-carboxy ibuprofen glucuronide [periplasm] + proton [periplasm] => S-carboxy ibuprofen glucuronide [cytosol] + proton [cytosol]

308. beta-glucuronidase reaction product export,S-carboxy ibuprofen, periplasmatic
   S-carboxy ibuprofen [cytosol] => S-carboxy ibuprofen [periplasm]

309. S-carboxy ibuprofen diffusion extracellular to periplasm
   S-carboxy ibuprofen [extracellular space] <=> S-carboxy ibuprofen [periplasm]

310. Cob(I)alamin diffusion extracellular to periplasm
   Cob(I)alamin [extracellular space] <=> Cob(I)alamin [periplasm]

311. Cob(1)alamin transport via ABC system, periplasmatic, EC 3.6.3.33
   ATP [cytosol] + Cob(I)alamin [periplasm] + Water [cytosol] => ADP [cytosol] + Cob(I)alamin [cytosol] + proton [cytosol] + hydrogenphosphate [cytosol]

312. Cobalamin secretion, periplasmatic
   Cob(I)alamin [cytosol] => Cob(I)alamin [periplasm]

313. Cob(II)alamin diffusion extracellular to periplasm
   Cob(II)alamin [extracellular space] <=> Cob(II)alamin [periplasm]

314. Cob(II)alamin transport via ABC system, periplasmatic
   ATP [cytosol] + Cob(II)alamin [periplasm] + Water [cytosol] => ADP [cytosol] + Cob(II)alamin [cytosol] + proton [cytosol] + hydrogenphosphate [cytosol]

315. Carbamazepine Glucuronide diffusion extracellular to periplasm
   Carbamazepine Glucuronide [extracellular space] <=> Carbamazepine Glucuronide [periplasm]

316. Glucuronate transport in via proton symport Carbamazepine Glucuronide, periplasmatic
   Carbamazepine Glucuronide [periplasm] + proton [periplasm] => Carbamazepine Glucuronide [cytosol] + proton [cytosol]

317. beta-glucuronidase reaction product export Carbamazepine, periplasmatic
   Carbamazepine [cytosol] => Carbamazepine [periplasm]

318. Carbamazepine diffusion extracellular to periplasm
   Carbamazepine [extracellular space] <=> Carbamazepine [periplasm]

319. cadmium transport out via ABC system, periplasmatic
   ATP [cytosol] + Cadmium [cytosol] + Water [cytosol] => ADP [cytosol] + Cadmium [periplasm] + proton [cytosol] + hydrogenphosphate [cytosol]

320. Cadmium diffusion extracellular to periplasm
   Cadmium [extracellular space] <=> Cadmium [periplasm]

321. CD6168 Glucuronide diffusion extracellular to periplasm
   CD6168 Glucuronide [extracellular space] <=> CD6168 Glucuronide [periplasm]

322. Glucuronate transport in via proton symport CD6168 Glucuronide, periplasmatic
   CD6168 Glucuronide [periplasm] + proton [periplasm] => CD6168 Glucuronide [cytosol] + proton [cytosol]

323. beta-glucuronidase reaction product export CD6168, periplasmatic
   CD6168 [cytosol] => CD6168 [periplasm]

324. CD6168 diffusion extracellular to periplasm
   CD6168 [extracellular space] <=> CD6168 [periplasm]

325. L-cysteinylglycine diffusion extracellular to periplasm
   L-cysteinylglycine [extracellular space] <=> L-cysteinylglycine [periplasm]

326. L-cysteinylglycine transport via ABC system, periplasmatic
   ATP [cytosol] + L-cysteinylglycine [periplasm] + Water [cytosol] => ADP [cytosol] + L-cysteinylglycine [cytosol] + proton [cytosol] + hydrogenphosphate [cytosol]

327. Chloramphenicol 3-Glucuronide diffusion extracellular to periplasm
   Chloramphenicol 3-Glucuronide [extracellular space] <=> Chloramphenicol 3-Glucuronide [periplasm]

328. Glucuronate transport in via proton symport Chloramphenicol 3-Glucuronide, periplasmatic
   Chloramphenicol 3-Glucuronide [periplasm] + proton [periplasm] => Chloramphenicol 3-Glucuronide [cytosol] + proton [cytosol]

329. beta-glucuronidase reaction product export Chloramphenicol, periplasmatic
   Chloramphenicol [cytosol] => Chloramphenicol [periplasm]

330. Chloramphenicol diffusion extracellular to periplasm
   Chloramphenicol [extracellular space] <=> Chloramphenicol [periplasm]

331. Cholate diffusion extracellular to periplasm
   Cholate [extracellular space] <=> Cholate [periplasm]

332. Bile acid transport, cholate, periplasmatic
   Cholate [periplasm] + proton [periplasm] <=> Cholate [cytosol] + proton [cytosol]

333. Choline diffusion extracellular to periplasm
   Choline [extracellular space] <=> Choline [periplasm]

334. choline transport via proton symport, reversible, periplasmatic
   Choline [periplasm] + proton [periplasm] <=> Choline [cytosol] + proton [cytosol]

335. Citrate diffusion extracellular to periplasm
   Citrate [extracellular space] <=> Citrate [periplasm]

336. Citrate transport via succinate antiport, periplasmatic
   Citrate [periplasm] + Succinate [cytosol] <=> Citrate [cytosol] + Succinate [periplasm]

337. succinate transport via proton symport (2 H), periplasmatic
   2 proton [periplasm] + Succinate [periplasm] => 2 proton [cytosol] + Succinate [cytosol]

338. Succinate transport via diffusion, periplasmatic
   Succinate [cytosol] <=> Succinate [periplasm]

339. Succintate transport via proton symport (3 H), periplasmatic
   3 proton [periplasm] + Succinate [periplasm] => 3 proton [cytosol] + Succinate [cytosol]

340. Succinate diffusion extracellular to periplasm
   Succinate [extracellular space] <=> Succinate [periplasm]

341. Carboxycelecoxib Glucuronide diffusion extracellular to periplasm
   Carboxycelecoxib Glucuronide [extracellular space] <=> Carboxycelecoxib Glucuronide [periplasm]

342. Glucuronate transport in via proton symport Carboxycelecoxib Glucuronide, periplasmatic
   Carboxycelecoxib Glucuronide [periplasm] + proton [periplasm] => Carboxycelecoxib Glucuronide [cytosol] + proton [cytosol]

343. beta-glucuronidase reaction product export Carboxycelecoxib, periplasmatic
   Carboxycelecoxib [cytosol] => Carboxycelecoxib [periplasm]

344. Carboxycelecoxib diffusion extracellular to periplasm
   Carboxycelecoxib [extracellular space] <=> Carboxycelecoxib [periplasm]

345. Celecoxib Glucuronide diffusion extracellular to periplasm
   Celecoxib Glucuronide [extracellular space] <=> Celecoxib Glucuronide [periplasm]

346. Glucuronate transport in via proton symport Celecoxib Glucuronide, periplasmatic
   Celecoxib Glucuronide [periplasm] + proton [periplasm] => Celecoxib Glucuronide [cytosol] + proton [cytosol]

347. beta-glucuronidase reaction product export Celecoxib, periplasmatic
   Celecoxib [cytosol] => Celecoxib [periplasm]

348. Celecoxib diffusion extracellular to periplasm
   Celecoxib [extracellular space] <=> Celecoxib [periplasm]

349. beta-glucuronidase reaction product export Clopidogrel Carboxylic Acid, periplasmatic
   Clopidogrel Carboxylic Acid [cytosol] => Clopidogrel Carboxylic Acid [periplasm]

350. Clopidogrel Carboxylic Acid diffusion extracellular to periplasm
   Clopidogrel Carboxylic Acid [extracellular space] <=> Clopidogrel Carboxylic Acid [periplasm]

351. Clopidogrel Acyl-Beta-D-Glucuronide diffusion extracellular to periplasm
   Clopidogrel Acyl-Beta-D-Glucuronide [extracellular space] <=> Clopidogrel Acyl-Beta-D-Glucuronide [periplasm]

352. Glucuronate transport in via proton symport Clopidogrel Acyl-Beta-D-Glucuronide, periplasmatic
   Clopidogrel Acyl-Beta-D-Glucuronide [periplasm] + proton [periplasm] => Clopidogrel Acyl-Beta-D-Glucuronide [cytosol] + proton [cytosol]

353. Chloride diffusion extracellular to periplasm
   Chloride [extracellular space] <=> Chloride [periplasm]

354. Major Facilitator(MFS) TCDB:2.A.1.14.6, periplasmatic
   Chloride [periplasm] <=> Chloride [cytosol]

355. carbon dioxide diffusion extracellular to periplasm
   Carbon dioxide [extracellular space] <=> Carbon dioxide [periplasm]

356. CO2 Transporter via Diffusion, periplasmatic
   Carbon dioxide [periplasm] <=> Carbon dioxide [cytosol]

357. Co2+ diffusion extracellular to periplasm
   Co2+ [extracellular space] <=> Co2+ [periplasm]

358. cobalt transport in/out via permease (no H+), periplasmatic
   Co2+ [cytosol] <=> Co2+ [periplasm]

359. L-Carnitine diffusion extracellular to periplasm
   L-Carnitine [extracellular space] <=> L-Carnitine [periplasm]

360. Carnitine/butyrobetaine antiporter, periplasmatic
   L-Carnitine [periplasm] + gamma-butyrobetaine [cytosol] <=> L-Carnitine [cytosol] + gamma-butyrobetaine [periplasm]

361. gamma-butyrobetaine diffusion extracellular to periplasm
   gamma-butyrobetaine [extracellular space] <=> gamma-butyrobetaine [periplasm]

362. beta-glucuronidase reaction product export cerivastatin-M1, periplasmatic
   cerivastatin-M1 [cytosol] => cerivastatin-M1 [periplasm]

363. cerivastatin-M1 diffusion extracellular to periplasm
   cerivastatin-M1 [extracellular space] <=> cerivastatin-M1 [periplasm]

364. beta-glucuronidase reaction product export cerivastatin-M23, periplasmatic
   cerivastatin-M23 [cytosol] => cerivastatin-M23 [periplasm]

365. cerivastatin-M23 diffusion extracellular to periplasm
   cerivastatin-M23 [extracellular space] <=> cerivastatin-M23 [periplasm]

366. cytosine diffusion extracellular to periplasm
   cytosine [extracellular space] <=> cytosine [periplasm]

367. cytosine transport in via proton symport, periplasmatic
   cytosine [periplasm] + proton [periplasm] => cytosine [cytosol] + proton [cytosol]

368. crotonobetaine diffusion extracellular to periplasm
   crotonobetaine [extracellular space] <=> crotonobetaine [periplasm]

369. Crotonobetaine transport, periplasmatic
   crotonobetaine [cytosol] => crotonobetaine [periplasm]

370. Cu2+ diffusion extracellular to periplasm
   Cu2+ [extracellular space] <=> Cu2+ [periplasm]

371. Copper transport via ABC system, periplasmatic
   ATP [cytosol] + Cu2+ [periplasm] + Water [cytosol] => ADP [cytosol] + Cu2+ [cytosol] + proton [cytosol] + hydrogenphosphate [cytosol]

372. Copper export via ATPase, periplasmatic
   ATP [cytosol] + Cu2+ [cytosol] + Water [cytosol] => ADP [cytosol] + Cu2+ [periplasm] + proton [cytosol] + hydrogenphosphate [cytosol]

373. cerivastatin-M1-glucuronide diffusion extracellular to periplasm
   cerivastatin-M1-glucuronide [extracellular space] <=> cerivastatin-M1-glucuronide [periplasm]

374. Glucuronate transport in via proton symport cerivastatin-M1-glucuronide, periplasmatic
   cerivastatin-M1-glucuronide [periplasm] + proton [periplasm] => cerivastatin-M1-glucuronide [cytosol] + proton [cytosol]

375. cerivastatin-M23-glucuronide diffusion extracellular to periplasm
   cerivastatin-M23-glucuronide [extracellular space] <=> cerivastatin-M23-glucuronide [periplasm]

376. Glucuronate transport in via proton symport cerivastatin-M23-glucuronide, periplasmatic
   cerivastatin-M23-glucuronide [periplasm] + proton [periplasm] => cerivastatin-M23-glucuronide [cytosol] + proton [cytosol]

377. Cyanate diffusion extracellular to periplasm
   Cyanate [extracellular space] <=> Cyanate [periplasm]

378. Cyanate transport via proton symport, periplasmatic
   Cyanate [periplasm] + proton [periplasm] => Cyanate [cytosol] + proton [cytosol]

379. Cytidine diffusion extracellular to periplasm
   Cytidine [extracellular space] <=> Cytidine [periplasm]

380. cytidine transport in via proton symport, periplasmatic
   Cytidine [periplasm] + proton [periplasm] => Cytidine [cytosol] + proton [cytosol]

381. Cytidine Transport in via Sodium Symport, periplasmatic
   Cytidine [periplasm] + Sodium [periplasm] => Cytidine [cytosol] + Sodium [cytosol]

382. Clonazepam diffusion extracellular to periplasm
   Clonazepam [extracellular space] <=> Clonazepam [periplasm]

383. Deaminated Amiodarone Glucuronide (M14) diffusion extracellular to periplasm
   Deaminated Amiodarone Glucuronide (M14) [extracellular space] <=> Deaminated Amiodarone Glucuronide (M14) [periplasm]

384. Glucuronate transport in via proton symport Deaminated Amiodarone Glucuronide (M14), periplasmatic
   Deaminated Amiodarone Glucuronide (M14) [periplasm] + proton [periplasm] => Deaminated Amiodarone Glucuronide (M14) [cytosol] + proton [cytosol]

385. beta-glucuronidase reaction product export Deaminated Amiodarone (M5), periplasmatic
   Deaminated Amiodarone (M5) [cytosol] => Deaminated Amiodarone (M5) [periplasm]

386. Deaminated Amiodarone (M5) diffusion extracellular to periplasm
   Deaminated Amiodarone (M5) [extracellular space] <=> Deaminated Amiodarone (M5) [periplasm]

387. 2-deoxyadenosine diffusion extracellular to periplasm
   2-deoxyadenosine [extracellular space] <=> 2-deoxyadenosine [periplasm]

388. deoxyadenosine transport in via proton symport reversible, periplasmatic
   2-deoxyadenosine [periplasm] + proton [periplasm] <=> 2-deoxyadenosine [cytosol] + proton [cytosol]

389. Diclofenac Acyl Glucuronide diffusion extracellular to periplasm
   Diclofenac Acyl Glucuronide [extracellular space] <=> Diclofenac Acyl Glucuronide [periplasm]

390. Glucuronate transport in via proton symport Diclofenac Acyl Glucuronide, periplasmatic
   Diclofenac Acyl Glucuronide [periplasm] + proton [periplasm] => Diclofenac Acyl Glucuronide [cytosol] + proton [cytosol]

391. beta-glucuronidase reaction product export Diclofenac, periplasmatic
   Diclofenac [cytosol] => Diclofenac [periplasm]

392. Diclofenac diffusion extracellular to periplasm
   Diclofenac [extracellular space] <=> Diclofenac [periplasm]

393. deoxycholic acid diffusion extracellular to periplasm
   deoxycholic acid [extracellular space] <=> deoxycholic acid [periplasm]

394. Deoxycytidine diffusion extracellular to periplasm
   Deoxycytidine [extracellular space] <=> Deoxycytidine [periplasm]

395. deoxycytidine transport in via proton symport reversible, periplasmatic
   Deoxycytidine [periplasm] + proton [periplasm] <=> Deoxycytidine [cytosol] + proton [cytosol]

396. Di-N-Desethylamiodarone Glucuronide Conjugate (DDEA_Glc)  diffusion extracellular to periplasm
   Di-N-Desethylamiodarone Glucuronide Conjugate (DDEA_Glc) [extracellular space] <=> Di-N-Desethylamiodarone Glucuronide Conjugate (DDEA_Glc) [periplasm]

397. Glucuronate transport in via proton symport Di-N-Desethylamiodarone Glucuronide Conjugate (DDEA_Glc), periplasmatic
   Di-N-Desethylamiodarone Glucuronide Conjugate (DDEA_Glc) [periplasm] + proton [periplasm] => Di-N-Desethylamiodarone Glucuronide Conjugate (DDEA_Glc) [cytosol] + proton [cytosol]

398. beta-glucuronidase reaction product export Di-N-Desethylamiodarone (DDEA), periplasmatic
   Di-N-Desethylamiodarone (DDEA) [cytosol] => Di-N-Desethylamiodarone (DDEA) [periplasm]

399. Di-N-Desethylamiodarone (DDEA)  diffusion extracellular to periplasm
   Di-N-Desethylamiodarone (DDEA) [extracellular space] <=> Di-N-Desethylamiodarone (DDEA) [periplasm]

400. Desmethylastemozole Glucuronide diffusion extracellular to periplasm
   Desmethylastemozole Glucuronide [extracellular space] <=> Desmethylastemozole Glucuronide [periplasm]

401. Glucuronate transport in via proton symport Desmethylastemozole Glucuronide, periplasmatic
   Desmethylastemozole Glucuronide [periplasm] + proton [periplasm] => Desmethylastemozole Glucuronide [cytosol] + proton [cytosol]

402. beta-glucuronidase reaction product export Desmethylastemizole, periplasmatic
   Desmethylastemizole [cytosol] => Desmethylastemizole [periplasm]

403. Desmethylastemizole diffusion extracellular to periplasm
   Desmethylastemizole [extracellular space] <=> Desmethylastemizole [periplasm]

404. Gemcitabine diffusion extracellular to periplasm
   Gemcitabine [extracellular space] <=> Gemcitabine [periplasm]

405. Cytidine Deaminase (Gemcitabine), periplasmatic
   Gemcitabine + Water + proton => 2,2-Difluorodeoxyuridine + Ammonium  (periplasm)

406. 2,2-Difluorodeoxyuridine diffusion extracellular to periplasm
   2,2-Difluorodeoxyuridine [extracellular space] <=> 2,2-Difluorodeoxyuridine [periplasm]

407. glycochenodeoxycholate diffusion extracellular to periplasm
   glycochenodeoxycholate [extracellular space] <=> glycochenodeoxycholate [periplasm]

408. Deoxyguanosine diffusion extracellular to periplasm
   Deoxyguanosine [extracellular space] <=> Deoxyguanosine [periplasm]

409. deoxyguanosine transport in via proton symport, periplasmatic
   Deoxyguanosine [periplasm] + proton [periplasm] => Deoxyguanosine [cytosol] + proton [cytosol]

410. 2,3-dihydroxicinnamic acid diffusion extracellular to periplasm
   2,3-dihydroxicinnamic acid [extracellular space] <=> 2,3-dihydroxicinnamic acid [periplasm]

411. 2,3-dihydroxicinnamic acid transport in via proton symport reversible, periplasmatic
   2,3-dihydroxicinnamic acid [periplasm] + proton [periplasm] <=> 2,3-dihydroxicinnamic acid [cytosol] + proton [cytosol]

412. 3-(2,3-Dihydroxyphenyl)propanoate diffusion extracellular to periplasm
   3-(2,3-Dihydroxyphenyl)propanoate [extracellular space] <=> 3-(2,3-Dihydroxyphenyl)propanoate [periplasm]

413. 3-(2,3-Dihydroxyphenyl)propanoate transport in via proton symport reversible, periplasmatic
   3-(2,3-Dihydroxyphenyl)propanoate [periplasm] + proton [periplasm] <=> 3-(2,3-Dihydroxyphenyl)propanoate [cytosol] + proton [cytosol]

414. Digoxin 16-Glucuronide diffusion extracellular to periplasm
   Digoxin 16-Glucuronide [extracellular space] <=> Digoxin 16-Glucuronide [periplasm]

415. Glucuronate transport in via proton symport Digoxin 16-Glucuronide, periplasmatic
   Digoxin 16-Glucuronide [periplasm] + proton [periplasm] => Digoxin 16-Glucuronide [cytosol] + proton [cytosol]

416. beta-glucuronidase reaction product export Digoxin, periplasmatic
   Digoxin [cytosol] => Digoxin [periplasm]

417. Digoxin diffusion extracellular to periplasm
   Digoxin [extracellular space] <=> Digoxin [periplasm]

418. Deoxyinosine diffusion extracellular to periplasm
   Deoxyinosine [extracellular space] <=> Deoxyinosine [periplasm]

419. deoxyinosine transport in via proton symport, periplasmatic
   Deoxyinosine [periplasm] + proton [periplasm] => Deoxyinosine [cytosol] + proton [cytosol]

420. Deleobuvir Glucuronide diffusion extracellular to periplasm
   Deleobuvir Glucuronide [extracellular space] <=> Deleobuvir Glucuronide [periplasm]

421. Glucuronate transport in via proton symport Deleobuvir Glucuronide, periplasmatic
   Deleobuvir Glucuronide [periplasm] + proton [periplasm] => Deleobuvir Glucuronide [cytosol] + proton [cytosol]

422. beta-glucuronidase reaction product export Deleobuvir, periplasmatic
   Deleobuvir [cytosol] => Deleobuvir [periplasm]

423. Deleobuvir diffusion extracellular to periplasm
   Deleobuvir [extracellular space] <=> Deleobuvir [periplasm]

424. Dimethylamine diffusion extracellular to periplasm
   Dimethylamine [extracellular space] <=> Dimethylamine [periplasm]

425. Dimethylamine transport via proton symport, reversible, periplasmatic
   Dimethylamine [periplasm] + proton [periplasm] <=> Dimethylamine [cytosol] + proton [cytosol]

426. Dimethyl sulfoxide diffusion extracellular to periplasm
   Dimethyl sulfoxide [extracellular space] <=> Dimethyl sulfoxide [periplasm]

427. Dimethyl sulfide diffusion extracellular to periplasm
   Dimethyl sulfide [extracellular space] <=> Dimethyl sulfide [periplasm]

428. beta-glucuronidase reaction product export 5-O-Desmethyl Donepezil, periplasmatic
   5-O-Desmethyl Donepezil [cytosol] => 5-O-Desmethyl Donepezil [periplasm]

429. 5-O-Desmethyl Donepezil diffusion extracellular to periplasm
   5-O-Desmethyl Donepezil [extracellular space] <=> 5-O-Desmethyl Donepezil [periplasm]

430. beta-glucuronidase reaction product export 6-O-Desmethyldonepezil, periplasmatic
   6-O-Desmethyldonepezil [cytosol] => 6-O-Desmethyldonepezil [periplasm]

431. 6-O-Desmethyldonepezil diffusion extracellular to periplasm
   6-O-Desmethyldonepezil [extracellular space] <=> 6-O-Desmethyldonepezil [periplasm]

432. Donepezil Metabolite M11 diffusion extracellular to periplasm
   Donepezil Metabolite M11 [extracellular space] <=> Donepezil Metabolite M11 [periplasm]

433. Glucuronate transport in via proton symport Donepezil Metabolite M11, periplasmatic
   Donepezil Metabolite M11 [periplasm] + proton [periplasm] => Donepezil Metabolite M11 [cytosol] + proton [cytosol]

434. Donepezil Metabolite M12 diffusion extracellular to periplasm
   Donepezil Metabolite M12 [extracellular space] <=> Donepezil Metabolite M12 [periplasm]

435. Glucuronate transport in via proton symport Donepezil Metabolite M12, periplasmatic
   Donepezil Metabolite M12 [periplasm] + proton [periplasm] => Donepezil Metabolite M12 [cytosol] + proton [cytosol]

436. Donepezil Metabolite M13 diffusion extracellular to periplasm
   Donepezil Metabolite M13 [extracellular space] <=> Donepezil Metabolite M13 [periplasm]

437. Glucuronate transport in via proton symport Donepezil Metabolite M13, periplasmatic
   Donepezil Metabolite M13 [periplasm] + proton [periplasm] => Donepezil Metabolite M13 [cytosol] + proton [cytosol]

438. Donepezil Metabolite M14 diffusion extracellular to periplasm
   Donepezil Metabolite M14 [extracellular space] <=> Donepezil Metabolite M14 [periplasm]

439. Glucuronate transport in via proton symport Donepezil Metabolite M14, periplasmatic
   Donepezil Metabolite M14 [periplasm] + proton [periplasm] => Donepezil Metabolite M14 [cytosol] + proton [cytosol]

440. beta-glucuronidase reaction product export Donepezil Metabolite M9, periplasmatic
   Donepezil Metabolite M9 [cytosol] => Donepezil Metabolite M9 [periplasm]

441. Donepezil Metabolite M9 diffusion extracellular to periplasm
   Donepezil Metabolite M9 [extracellular space] <=> Donepezil Metabolite M9 [periplasm]

442. Etravarine Dihydroxylated Glucuronide diffusion extracellular to periplasm
   Etravarine Dihydroxylated Glucuronide [extracellular space] <=> Etravarine Dihydroxylated Glucuronide [periplasm]

443. Glucuronate transport in via proton symport Etravarine Dihydroxylated Glucuronide, periplasmatic
   Etravarine Dihydroxylated Glucuronide [periplasm] + proton [periplasm] => Etravarine Dihydroxylated Glucuronide [cytosol] + proton [cytosol]

444. beta-glucuronidase reaction product export Etravarine Dihydroxylated (M4  M5  M6), periplasmatic
   Etravarine Dihydroxylated (M4, M5, M6) [cytosol] => Etravarine Dihydroxylated (M4, M5, M6) [periplasm]

445. Etravarine Dihydroxylated (M4, M5, M6) diffusion extracellular to periplasm
   Etravarine Dihydroxylated (M4, M5, M6) [extracellular space] <=> Etravarine Dihydroxylated (M4, M5, M6) [periplasm]

446. Dihydroxyvoriconazole Glucuronide diffusion extracellular to periplasm
   Dihydroxyvoriconazole Glucuronide [extracellular space] <=> Dihydroxyvoriconazole Glucuronide [periplasm]

447. Glucuronate transport in via proton symport Dihydroxyvoriconazole Glucuronide, periplasmatic
   Dihydroxyvoriconazole Glucuronide [periplasm] + proton [periplasm] => Dihydroxyvoriconazole Glucuronide [cytosol] + proton [cytosol]

448. beta-glucuronidase reaction product export Dihydroxyvoriconazole, periplasmatic
   Dihydroxyvoriconazole [cytosol] => Dihydroxyvoriconazole [periplasm]

Subsystem: Transport, periplasmatic